Gut microbiome atlas model msp_0015: Lysine biosynthesis
Organism: Roseburia faecis (metagenomic species pangenome msp_0015)
16 reactions.
The model file names no subsystems; reactions are grouped by the subsystem or pathway that their identifiers have in BiGG, VMH, KEGG or MetaCyc, so a group may be only a fragment of its pathway.

- H2O + Acetyl-CoA + 2-Oxoglutarate → CoA + H+ + Homocitrate in the cytosol. 2-Hydroxybutane-1,2,4-tricarboxylate 2-oxoglutarate-lyase (EC 2.3.3.14, 4.1.3.21), no gene assigned.
- 2-Oxoglutarate + L-2-Aminoadipate ⇌ L-Glutamate + 2-Oxoadipate in the cytosol. L-2-Aminoadipate:2-oxoglutarate aminotransferase (EC 2.6.1.39), no gene assigned.
- 2-Oxoglutarate + N-acetyl-LL-2,6-diaminopimelate ⇌ L-Glutamate + L-2-Acetamido-6-oxopimelate in the cytosol. Acetyl-L,L-diaminopimelate aminotransferase (EC 2.6.1.-), no gene assigned.
- 2-Oxoglutarate + N-Succinyl-L-2,6-diaminopimelate ⇌ L-Glutamate + N-Succinyl-L-2-amino-6-oxopimelate in the cytosol. N-Succinyl-L-2,6-diaminoheptanedioate:2-ocoglytarate (EC 2.6.1.17), no gene assigned.
- H2O + Acetyl-CoA + tetrahydrodipicolinate ⇌ CoA + L-2-Acetamido-6-oxopimelate in the cytosol. Acetyl-CoA:L-2,3,4,5-tetrahydrodipicolinate N2-acetyltransferase (EC 2.3.1.89), no gene assigned.
- H2O + N-acetyl-LL-2,6-diaminopimelate → Acetate + LL-2,6-Diaminopimelate in the cytosol. N6-Acetyl-LL-2,6-diaminoheptanedioate amidohydrolase (EC 3.5.1.47), no gene assigned.
- H2O + N-Succinyl-L-2,6-diaminopimelate ⇌ Succinate + LL-2,6-Diaminopimelate in the cytosol. N-Succinyl-LL-2,6-diaminoheptanedioate amidohydrolase (EC 3.5.1.18), no gene assigned.
- LL-2,6-Diaminopimelate ⇌ meso-2,6-Diaminopimelate in the cytosol. LL-2,6-Diaminoheptanedioate 2-epimerase (EC 5.1.1.7), no gene assigned.
- H+ + meso-2,6-Diaminopimelate → CO2 + L-Lysine in the cytosol. meso-2,6-Diaminoheptanedioate carboxy-lyase (EC 4.1.1.20), no gene assigned.
- NADH + 2-Oxoglutarate + L-Lysine + H+ → H2O + NAD + Saccharopine in the cytosol. N6-(L-1,3-Dicarboxypropyl)-L-lysine:NAD+ oxidoreductase (EC 1.5.1.7), no gene assigned.
- H2O + NADP + meso-2,6-Diaminopimelate ⇌ NADPH + NH3 + H+ + L-2-Amino-6-oxopimelate in the cytosol. meso-2,6-diaminoheptanedioate:NADP+ oxidoreductase (deaminating) (EC 1.4.1.16), no gene assigned.
- ATP + meso-2,6-Diaminopimelate + UDP-N-acetylmuramoyl-L-alanyl-D-glutamate → ADP + Phosphate + H+ + UDP-N-acetylmuramoyl-L-alanyl-D-gamma-glutamyl-meso-2-6-diaminopimelate in the cytosol. UDP-N-acetylmuramoyl-L-alanyl-D-glutamate:meso-2,6- (EC 6.3.2.13), no gene assigned.
- ATP + Ala-Ala + UDP-N-acetylmuramoyl-L-alanyl-D-gamma-glutamyl-meso-2-6-diaminopimelate → ADP + Phosphate + H+ + UDP-N-acetylmuramoyl-L-alanyl-D-glutamyl-6-carboxy-L-lysyl-D-alanyl- D-alanine in the cytosol. UDP-N-acetylmuramoyl-L-alanyl-D-glutamyl-meso-2,6- (EC 6.3.2.10, 6.3.2.15), no gene assigned.
- 2-Oxoglutarate + LL-2,6-Diaminopimelate → H2O + L-Glutamate + H+ + tetrahydrodipicolinate in the cytosol. LL-2,6-diaminoheptanedioate:2-oxoglutarate aminotransferase (EC 2.6.1.83), no gene assigned.
- NAD + tetrahydrodipicolinate ⇌ NADH + H+ + Dihydrodipicolinate in the cytosol. 2,3,4,5-Tetrahydrodipicolinate:NAD+ oxidoreductase (EC 1.3.1.26), no gene assigned.
- NADP + tetrahydrodipicolinate ⇌ NADPH + H+ + Dihydrodipicolinate in the cytosol. 2,3,4,5-Tetrahydrodipicolinate:NADP+ oxidoreductase (EC 1.3.1.26), no gene assigned.